A KEGG organism pathway
Organism: Synechococcus sp. KORDI-49 (Prokaryotes > Bacteria > Cyanobacteriota > Synechococcus)
Genes are placed on KEGG's reference pathway by orthology. The organism may not use every step.

## Reaction sequence 1
Step 1: UMP <=> UDP. ATP + UMP <=> ADP + UDP (R00158, EC 2.7.4.22). Catalysed by uridylate kinase: pyrH (KR49_12675).
Step 2: UDP <=> UTP. ATP + UDP <=> ADP + UTP (R00156, EC 2.7.4.6). Catalysed by nucleoside-diphosphate kinase: KR49_08100.
Step 3: UTP => CTP. ATP + UTP + Ammonia <=> ADP + Orthophosphate + CTP (R00571, EC 6.3.4.2). Catalysed by CTP synthase: pyrG (KR49_08430). Alternatively: ATP + UTP + L-Glutamine + H2O <=> ADP + Orthophosphate + CTP + L-Glutamate (R00573, EC 6.3.4.2). Catalysed by CTP synthase: pyrG.
Step 4: CTP <=> CDP. ATP + CDP <=> ADP + CTP (R00570, EC 2.7.4.6). Catalysed by nucleoside-diphosphate kinase: KR49_08100.

## Reaction sequence 2
Step 1: L-Glutamine => Carbamoyl phosphate. 2 ATP + L-Glutamine + HCO3- + H2O <=> 2 ADP + Orthophosphate + L-Glutamate + Carbamoyl phosphate (R00575, EC 6.3.5.5). Catalysed by carbamoyl-phosphate synthase large subunit: carB (KR49_04230); carbamoyl-phosphate synthase small subunit: KR49_03155.
Step 2: Carbamoyl phosphate => N-Carbamoyl-L-aspartate. Carbamoyl phosphate + L-Aspartate <=> Orthophosphate + N-Carbamoyl-L-aspartate (R01397, EC 2.1.3.2). Catalysed by aspartate carbamoyltransferase catalytic subunit: KR49_10445, KR49_12965.
Step 3: N-Carbamoyl-L-aspartate <=> (S)-Dihydroorotate. (S)-Dihydroorotate + H2O <=> N-Carbamoyl-L-aspartate (R01993, EC 3.5.2.3). Catalysed by dihydroorotase: KR49_00370, KR49_12615.
Step 4: (S)-Dihydroorotate <=> Orotate. (S)-Dihydroorotate + Quinone <=> Orotate + Hydroquinone (R01868, EC 1.3.5.2). Catalysed by dihydroorotate dehydrogenase: KR49_07965.
Step 5: Orotate + 5-Phospho-alpha-D-ribose 1-diphosphate <=> Orotidine 5'-phosphate. Orotidine 5'-phosphate + Diphosphate <=> Orotate + 5-Phospho-alpha-D-ribose 1-diphosphate (R01870, EC 2.4.2.10). Catalysed by orotate phosphoribosyltransferase: KR49_10120.
Step 6: Orotidine 5'-phosphate => UMP. Orotidine 5'-phosphate <=> UMP + CO2 (R00965, EC 4.1.1.23). Catalysed by orotidine-5'-phosphate decarboxylase: KR49_05880.

## Reaction sequence 3 (genes listed for only part of it)
Step 1: UDP => dUDP. Reaction R02018. No gene is listed for this step.
Step 2: dUDP <=> dUTP. ATP + dUDP <=> ADP + dUTP (R02331, EC 2.7.4.6). Catalysed by nucleoside-diphosphate kinase: KR49_08100.
Step 3: dUTP => dUMP. Reaction R02100. No gene is listed for this step.
Step 4: dUMP => dTMP. 5,10-Methylenetetrahydrofolate + dUMP + NADPH + H+ <=> Tetrahydrofolate + dTMP + NADP+ (R06613, EC 2.1.1.148). Catalysed by thymidylate synthase (FAD): KR49_10340.
Step 5: dTMP => dTDP. ATP + dTMP <=> ADP + dTDP (R02094, EC 2.7.4.9). Catalysed by dTMP kinase: KR49_07490.
Step 6: dTDP <=> dTTP. ATP + dTDP <=> ADP + dTTP (R02093, EC 2.7.4.6). Catalysed by nucleoside-diphosphate kinase: KR49_08100.

## Further reactions
- 3-Ureidopropionate => beta-Alanine. 3-Ureidopropionate + H2O <=> beta-Alanine + CO2 + Ammonia (R00905, EC 3.5.1.6). Catalysed by beta-ureidopropionase / N-carbamoyl-L-amino-acid hydrolase: KR49_12955.
- (R)-3-Ureidoisobutyrate => (R)-3-Amino-2-methylpropanoate. (R)-3-Ureidoisobutyrate + H2O <=> (R)-3-Amino-2-methylpropanoate + CO2 + Ammonia (R04666, EC 3.5.1.6). Catalysed by beta-ureidopropionase / N-carbamoyl-L-amino-acid hydrolase: KR49_12955.
- Uracil => UMP. UMP + Diphosphate <=> Uracil + 5-Phospho-alpha-D-ribose 1-diphosphate (R00966, EC 2.4.2.9). Catalysed by uracil phosphoribosyltransferase: KR49_02690; pyrimidine operon attenuation protein / uracil phosphoribosyltransferase: KR49_06155.
- UMP => Uridine. UMP + H2O <=> Uridine + Orthophosphate (R00963, EC 3.1.3.5). Catalysed by 5'/3'-nucleotidase: KR49_13815.
- Uridine => UMP. ATP + Uridine <=> ADP + UMP (R00964, EC 2.7.1.48). Catalysed by uridine kinase: KR49_01480.
- Uridine => UMP. UTP + Uridine <=> UDP + UMP (R00967). Catalysed by uridine kinase: KR49_01480.
- Uridine => UMP. GTP + Uridine <=> GDP + UMP (R00968, EC 2.7.1.48). Catalysed by uridine kinase: KR49_01480.
- Uridine => UMP. ITP + Uridine <=> IDP + UMP (R00970). Catalysed by uridine kinase: KR49_01480.
- Uridine => UMP. dGTP + Uridine <=> dGDP + UMP (R01880). Catalysed by uridine kinase: KR49_01480.
- Uridine => UMP. dTTP + Uridine <=> dTDP + UMP (R02097). Catalysed by uridine kinase: KR49_01480.
- Uridine => UMP. dCTP + Uridine <=> dCDP + UMP (R02327). Catalysed by uridine kinase: KR49_01480.
- Uridine => UMP. dUTP + Uridine <=> dUDP + UMP (R02332). Catalysed by uridine kinase: KR49_01480.
- dUMP => dUDP. ATP + dUMP <=> ADP + dUDP (R02098, EC 2.7.4.9). Catalysed by dTMP kinase: KR49_07490.
- dUMP => Deoxyuridine. dUMP + H2O <=> Deoxyuridine + Orthophosphate (R02102, EC 3.1.3.5). Catalysed by 5'/3'-nucleotidase: KR49_13815.
- dTMP => Thymidine. dTMP + H2O <=> Thymidine + Orthophosphate (R01569, EC 3.1.3.5). Catalysed by 5'/3'-nucleotidase: KR49_13815.
- dTTP => dTMP. dTTP + H2O <=> dTMP + Diphosphate (R11323, EC 3.6.1.-). Catalysed by nucleoside triphosphate pyrophosphatase: KR49_12930.
- UTP => UMP. UTP + H2O <=> UMP + Diphosphate (R00662, EC 3.6.1.-). Catalysed by nucleoside triphosphate pyrophosphatase: KR49_12930.
- UTP => dUTP. dUTP + Thioredoxin disulfide + H2O <=> UTP + Thioredoxin (R02023, EC 1.17.4.2). Catalysed by ribonucleotide reductase, class II: KR49_02590.
- CTP => CMP. CTP + H2O <=> CMP + Diphosphate (R00515, EC 3.6.1.-). Catalysed by nucleoside triphosphate pyrophosphatase: KR49_12930.
- Cytosine => Uracil. Cytosine + H2O <=> Uracil + Ammonia (R00974, EC 3.5.4.1). Catalysed by cytosine/creatinine deaminase: KR49_13615.
- Cytidine => CMP. ATP + Cytidine <=> ADP + CMP (R00513, EC 2.7.1.48). Catalysed by uridine kinase: KR49_01480.
- CMP => Cytidine. CMP + H2O <=> Cytidine + Orthophosphate (R00511, EC 3.1.3.5). Catalysed by 5'/3'-nucleotidase: KR49_13815.
- Cytidine => CMP. UTP + Cytidine <=> UDP + CMP (R00516). Catalysed by uridine kinase: KR49_01480.
- CMP <=> CDP. ATP + CMP <=> ADP + CDP (R00512, EC 2.7.4.25). Catalysed by pantoate ligase / CMP/dCMP kinase: KR49_11150.
- dCDP <=> dCTP. ATP + dCDP <=> ADP + dCTP (R02326, EC 2.7.4.6). Catalysed by nucleoside-diphosphate kinase: KR49_08100.
- dCMP => Deoxycytidine. dCMP + H2O <=> Deoxycytidine + Orthophosphate (R01664, EC 3.1.3.5). Catalysed by 5'/3'-nucleotidase: KR49_13815.
- dCMP <=> dCDP. ATP + dCMP <=> ADP + dCDP (R01665, EC 2.7.4.25). Catalysed by pantoate ligase / CMP/dCMP kinase: KR49_11150.
- 2'-Deoxy-5-hydroxymethylcytidine-5'-diphosphate => 2'-Deoxy-5-hydroxymethylcytidine-5'-triphosphate. 2'-Deoxy-5-hydroxymethylcytidine-5'-diphosphate + ATP <=> 2'-Deoxy-5-hydroxymethylcytidine-5'-triphosphate + ADP (R00139, EC 2.7.4.6). Catalysed by nucleoside-diphosphate kinase: KR49_08100.
- Deoxycytidine => Deoxyuridine. Deoxycytidine + H2O <=> Deoxyuridine + Ammonia (R02485, EC 3.5.4.5). Catalysed by cytidine deaminase: KR49_12370.
- dCTP => dUTP. dCTP + H2O <=> dUTP + Ammonia (R02325, EC 3.5.4.13). Catalysed by dCTP deaminase: KR49_10335.
- Cytidine => CMP. GTP + Cytidine <=> GDP + CMP (R00517, EC 2.7.1.48). Catalysed by uridine kinase: KR49_01480.
- Cytidine => CMP. dATP + Cytidine <=> dADP + CMP (R01548). Catalysed by uridine kinase: KR49_01480.
- Cytidine => Uridine. Cytidine + H2O <=> Uridine + Ammonia (R01878, EC 3.5.4.5). Catalysed by cytidine deaminase: KR49_12370.
- Cytidine => CMP. dGTP + Cytidine <=> dGDP + CMP (R02091). Catalysed by uridine kinase: KR49_01480.
- Cytidine => CMP. dCTP + Cytidine <=> dCDP + CMP (R02371). Catalysed by uridine kinase: KR49_01480.
- Cytidine => CMP. dUTP + Cytidine <=> dUDP + CMP (R02372). Catalysed by uridine kinase: KR49_01480.
- CTP => dCTP. dCTP + Thioredoxin disulfide + H2O <=> CTP + Thioredoxin (R02022, EC 1.17.4.2). Catalysed by ribonucleotide reductase, class II: KR49_02590.
- 5-Methylcytosine => Thymine. 5-Methylcytosine + H2O <=> Thymine + Ammonia (R01411, EC 3.5.4.1). Catalysed by cytosine/creatinine deaminase: KR49_13615.
- 3'-UMP => Uridine. 3'-UMP + H2O <=> Uridine + Orthophosphate (R01877, EC 3.1.3.6). Catalysed by 5'/3'-nucleotidase: KR49_13815.
- 3'-CMP => Cytidine. 3'-CMP + H2O <=> Cytidine + Orthophosphate (R02370, EC 3.1.3.6). Catalysed by 5'/3'-nucleotidase: KR49_13815.

This pathway is Pyrimidine metabolism - Synechococcus sp. KORDI-49.
KEGG pathway synr00240
Class: Metabolism > Nucleotide metabolism

## Modules complete in this genome
- Pyrimidine ribonucleotide biosynthesis, UMP => UDP/UTP,CDP/CTP (M00052)
